Carbon fixation in photosynthetic organisms in Clostridiales bacterium UBA1701 / Clostridia bacterium CIM:MAG 26 (metagenomic species pangenome msp_0689)
Subsystem of Gut microbiome atlas model msp_0689, a genome-scale metabolic model of Clostridiales bacterium UBA1701 / Clostridia bacterium CIM:MAG 26 (metagenomic species pangenome msp_0689). It holds 3 reactions.
The model file names no subsystems; reactions are grouped by the subsystem or pathway that their identifiers have in BiGG, VMH, KEGG or MetaCyc, so a group may be only a fragment of its pathway.

- Phosphate + H+ + D-fructose-6-phosphate => H2O + Acetylphosphate + D-Erythrose4-phosphate in the cytosol. D-Fructose-6-phosphate D-erythrose-4-phosphate-lyase (EC 4.1.2.9, 4.1.2.22), no gene assigned.
- D-fructose-6-phosphate + Glyceraldehyde3-phosphate <=> D-Xylulose5-phosphate + D-Erythrose4-phosphate in the cytosol. D-Fructose 6-phosphate:D-glyceraldehyde-3-phosphate glycolaldehyde (EC 2.2.1.1), no gene assigned.
- Sedoheptulose 1,7-bisphosphate <=> Glycerone-phosphate + D-Erythrose4-phosphate in the cytosol. Sedoheptulose 1,7-bisphosphate D-glyceraldehyde-3-phosphate-lyase (EC 4.1.2.13), no gene assigned.